De Novo Triacylglycerol Biosynthesis TG(20:0/16:1(9Z)/22:1(13Z)) (SMP0019053, PW019928)

Organism: Homo sapiens
Category: Metabolic

Description:
A triglyceride (TG, triacylglycerol, TAG, or triacylglyceride) is an ester derived from glycerol and three fatty acids. Triglycerides are the main constituents of body fat in humans and other animals, as well as vegetable fat. They are also present in the blood to enable the bidirectional transference of adipose fat and blood glucose from the liver, and are a major component of human skin oils. (Wikipedia) De novo biosynthesis of triglycerides is also known as the phosphatidic acid pathway, and it is mainly associated with the liver and adipose tissue. All membrane-localized enzymes are coloured dark green in the image. First, dihydroxyacetone phosphate (or glycerone phosphate) from glycolysis is used by the cytosolic enzyme glycerol-3-phosphate dehydrogenase [NAD(+)] to synthesize sn-glycerol 3-phosphate. Second, the mitochondrial outer membrane enzyme glycerol-3-phosphate acyltransferase esterifies an acyl-group to the sn-1 position of sn-glycerol 3-phosphate to form 1-acyl-sn-glycerol 3-phosphate (lysophosphatidic acid or LPA). The next three steps are localized to the endoplasmic reticulum membrane. The enzyme 1-acyl-sn-glycerol-3-phosphate acyltransferase converts LPA into phosphatidic acid (1,2-diacyl-sn-glycerol 3-phosphate) by esterifying an acyl-group to the sn-2 position of the glycerol backbone. Next, magnesium-dependent phosphatidate phosphatase catalyzes the conversion of phosphatidic acid into diacylglycerol. Last, the enzyme diacylglycerol O-acyltransferase synthesizes triacylglycerol from diacylglycerol and a fatty acyl-CoA.

Reactions and transport:
1. NADH + Dihydroxyacetone phosphate + Hydrogen Ion => NAD + Glycerol 3-phosphate; catalysed by Glycerol-3-phosphate dehydrogenase [NAD(+)], cytoplasmic (GPD1)
2. Eicosanoyl-CoA + Glycerol 3-phosphate => Coenzyme A + LPA(20:0/0:0); catalysed by Glycerol-3-phosphate acyltransferase 1, mitochondrial (GPAM)
3. LPA(20:0/0:0) + Palmitoleyl-CoA => Coenzyme A + PA(20:0/16:1(9Z)); catalysed by 1-acyl-sn-glycerol-3-phosphate acyltransferase alpha (AGPAT1)
4. PA(20:0/16:1(9Z)) + Water => DG(20:0/16:1(9Z)/0:0) + Phosphate; catalysed by Phosphatidate phosphatase LPIN1 (LPIN1)
5. DG(20:0/16:1(9Z)/0:0) + Erucoyl-CoA => Coenzyme A + TG(20:0/16:1(9Z)/22:1(13Z)); catalysed by Diacylglycerol O-acyltransferase 1 (DGAT1)

Linked pathways:
Glycolysis via Dihydroxyacetone phosphate

Proteins:
Glycerol-3-phosphate acyltransferase 1, mitochondrial (GPAM, Q9HCL2); Glycerol-3-phosphate dehydrogenase [NAD(+)], cytoplasmic (GPD1, P21695); 1-acyl-sn-glycerol-3-phosphate acyltransferase alpha (AGPAT1, Q99943); Diacylglycerol O-acyltransferase 1 (DGAT1, O75907); Phosphatidate phosphatase LPIN1 (LPIN1, Q14693)

Metabolites:
Coenzyme A; DG(20:0/16:1(9Z)/0:0); Dihydroxyacetone phosphate; Eicosanoyl-CoA; Erucoyl-CoA; Glycerol 3-phosphate; Hydrogen Ion; LPA(20:0/0:0); NAD; NADH; PA(20:0/16:1(9Z)); Palmitoleyl-CoA; Phosphate; TG(20:0/16:1(9Z)/22:1(13Z)); Water

References:
PMID 18238778, PMID 21873652, PMID 16214399, PMID 8944226, PMID 24549054, PMID 7772607, PMID 14702039, PMID 17974005